One subsystem of P3_A10 (Mvgnu/glyclact), a genome-scale metabolic model of an organism or community that the file does not name: 3 reactions and 8 genes.
The model file names no subsystems; reactions are grouped by the subsystem or pathway that their identifiers have in BiGG, VMH, KEGG or MetaCyc, so a group may be only a fragment of its pathway.

1. Alcohol dehydrogenase  glycerol  NADP, EC 1.1.1.2, 1.1.1.21, 1.1.1.372, 1.1.1.72
   D-Glyceraldehyde + H+ + Nicotinamide adenine dinucleotide phosphate - reduced ⇌ Glycerol + Nicotinamide adenine dinucleotide phosphate  (cytosol)
   Genes: HBJIPAMK_02012 or HBJIPAMK_05554 or HBJIPAMK_05933 or HBJIPAMK_06092

2. Dihydroxyacetone kinase, EC 2.7.1.29
   ATP + Dihydroxyacetone → ADP + Dihydroxyacetone phosphate + H+  (cytosol)
   Genes: HBJIPAMK_00108 or HBJIPAMK_01854

3. D-Glyceraldehyde dehydrogenase, EC 1.2.1.3
   D-Glyceraldehyde + H2O + Nicotinamide adenine dinucleotide → (R)-Glycerate + 2 H+ + Nicotinamide adenine dinucleotide - reduced  (cytosol)
   Genes: HBJIPAMK_05467 or HBJIPAMK_06185

Subsystem: Glycerolipid metabolism